Fatty acid oxidation in Escherichia coli KTE44
Subsystem of AGORA2 Escherichia coli KTE44, a genome-scale metabolic model of Escherichia coli KTE44, version 2.01. It holds 21 reactions and 20 genes.

1. acetyl-CoA C-acyltransferase (butanoyl-CoA) (r) (ACACT2r), EC 2.3.1.16
   Acetyl-CoA + Butanoyl-CoA <=> 3-Oxohexanoyl-CoA + Coenzyme A  (cytosol)
   Genes: (WP_001531113.1 or WGI_RS00630 or WGI_RS08130 or WP_001530662.1 or WGI_RS08720) or (WP_000786547.1 or WGI_RS08720 or WGI_RS08130 or WGI_RS00630)

2. acetyl-CoA C-acyltransferase (hexanoyl-CoA) (r) (ACACT3r), EC 2.3.1.16
   Acetyl-CoA + Hexanoyl-CoA (n-C6:0CoA) <=> 3-Oxooctanoyl-CoA + Coenzyme A  (cytosol)
   Genes: WGI_RS00630 or WP_001531113.1 or WP_001530662.1 or WGI_RS08720 or WGI_RS08130

3. acetyl-CoA C-acyltransferase (octanoyl-CoA) (r) (ACACT4r), EC 2.3.1.16
   Acetyl-CoA + Octanoyl-CoA (n-C8:0CoA) <=> 3-Oxodecanoyl-CoA + Coenzyme A  (cytosol)
   Genes: WGI_RS08130 or WGI_RS08720 or WP_001530662.1 or WP_001531113.1 or WGI_RS00630

4. acetyl-CoA C-acyltransferase (decanoyl-CoA) (r) (ACACT5r), EC 2.3.1.16
   Acetyl-CoA + Decanoyl-CoA (n-C10:0CoA) <=> 3-Oxododecanoyl-CoA + Coenzyme A  (cytosol)
   Genes: WGI_RS08720 or WP_001530662.1 or WGI_RS08130 or WGI_RS00630 or WP_001531113.1

5. acetyl-CoA C-acyltransferase (dodecanoyl-CoA) (r) (ACACT6r), EC 2.3.1.16
   Acetyl-CoA + Dodecanoyl-CoA (n-C12:0CoA) <=> 3-Oxotetradecanoyl-CoA + Coenzyme A  (cytosol)
   Genes: WGI_RS00630 or WP_001531113.1 or WGI_RS08720 or WP_001530662.1 or WGI_RS08130

6. acetyl-CoA C-acyltransferase (tetradecanoyl-CoA) (r) (ACACT7r), EC 2.3.1.16
   Acetyl-CoA + Tetradecanoyl-CoA (n-C14:0CoA) <=> 3-oxopalmitoyl-CoA(4-) + Coenzyme A  (cytosol)
   Genes: WGI_RS08720 or WP_001530662.1 or WGI_RS08130 or WGI_RS00630 or WP_001531113.1

7. O-Acylcarnitine acylhydrolase (ACAH)
   Water + O-Acylcarnitine <=> R total + L-Carnitine + proton  (cytosol)
   Genes: WP_000815435.1 or WGI_RS18210

8. crotonobetainyl-CoA: carnitine CoA transferase (CRNCBCT), EC 2.8.3.21
   L-Carnitine + crotonobetainyl-CoA <=> L-Carnitinyl-CoA + crotonobetaine  (cytosol)
   Genes: WGI_RS21815

9. Butyrobetainyl-CoA conversion to crotonobetainyl-CoA (BBTCOAOX)
   gamma-butyrobetainyl-CoA + Nicotinamide adenine dinucleotide <=> crotonobetainyl-CoA + proton + Nicotinamide adenine dinucleotide - reduced  (cytosol)

10. Acylcoa Hydrolase, Cis, Cis-11, 14-Eicosadienoyl Coenzyme A (CE4843HYDc)
   cis,cis-11,14-eicosadienoyl-CoA + Water => Coenzyme A + Cis,Cis-11,14-Eicosadienoic Acid + proton  (cytosol)
   Genes: WGI_RS09060 or WGI_RS20035

11. (13Z,16Z)-Docosadi-13,16-enoyl-CoA hydrolase (DCOAH)
   (13Z,16Z)-Docosadi-13,16-enoyl-CoA + Water <=> Coenzyme A + 13,16-Docosadienoic acid + 2 proton  (cytosol)
   Genes: WGI_RS20035 or WGI_RS09060

12. fatty-acyl-ACP hydrolase (FA80ACPHi), EC 3.1.2.21
   Water + Octanoyl-ACP (n-C8:0ACP) => acyl carrier protein + proton + octanoate (n-C8:0)  (cytosol)
   Genes: WGI_RS09060 or WGI_RS20035

13. Acetyl Coenzyme A Acp Transacylase (ACOATA), EC 2.3.1.38
   acyl carrier protein + Acetyl-CoA <=> Acetyl-ACP + Coenzyme A  (cytosol)
   Genes: WGI_RS16080 and WGI_RS16060

14. fatty-acyl-ACP hydrolase (FAACPH)
   Decanoyl-ACP (n-C10:0ACP) + Water <=> acyl carrier protein + caprate + proton  (cytosol)
   Genes: WGI_RS09060 or WGI_RS20035

15. Malonyl Coenzyme A-Acp Transacylase (MCOATA), EC 2.3.1.85
   acyl carrier protein + Malonyl-CoA <=> Coenzyme A + Malonyl-[acyl-carrier protein]  (cytosol)
   Genes: WGI_RS16075

16. (3S)-3-Hydroxyacyl-CoA:NAD+ oxidoreductase (HACLCOAOR)
   (S)-3-Hydroxyacyl-CoA + Nicotinamide adenine dinucleotide <=> 3-Oxoacyl-CoA + proton + Nicotinamide adenine dinucleotide - reduced  (cytosol)
   Genes: WGI_RS08135 or WGI_RS00625

17. Palmitoyl Coenzyme A Hydrolase (HMR_0366), EC 3.1.2.2
   clupanodonyl CoA + Water => clupanodonic acid + Coenzyme A + proton  (cytosol)
   Genes: WGI_RS20035 or WGI_RS09060

18. Palmitoyl Coenzyme A Hydrolase (HMR_0382), EC 3.1.2.2
   11Z,14Z,17Z-Eicosatrienoyl Coenzyme A + Water => 11,14,17-Eicosatrienoic acid + Coenzyme A + proton  (cytosol)
   Genes: WGI_RS09060 or WGI_RS20035

19. Palmitoyl Coenzyme A Hydrolase (HMR_0414), EC 3.1.2.2
   adrenyl coenzyme A + Water => adrenic acid + Coenzyme A + proton  (cytosol)
   Genes: WGI_RS20035 or WGI_RS09060

20. Palmitoyl-CoA:retinol O-acyltransferase (PCOAAT)
   O2 + Palmitoyl-CoA (n-C16:0CoA) + All-trans-Retinol => Retinyl Palmitate + Coenzyme A + Water  (cytosol)
   Genes: WP_001530642.1 or WGI_RS08360

21. (5-Glutamyl)-Peptide:Amino-Acid 5-Glutamyltransferase Arachidonic Acid Metabolism (r0641), EC 3.4.19.14
   Water + leukotriene C4(2-) <=> L-glutamate + Leukotriene D4  (cytosol)
   Genes: WP_000568406.1 or WP_000513775.1